SRR9222112.asm1 (Gibbons-Lab/2021_microbiome_course_data): Pyrimidine metabolism
Organism: an organism or community that the file does not name
8 reactions and 7 genes.
The model file names no subsystems; reactions are grouped by the subsystem or pathway that their identifiers have in BiGG, VMH, KEGG or MetaCyc, so a group may be only a fragment of its pathway.

reaction | equation | compartment | EC | gene rule | PMID
BUPN: Beta-ureidopropionase | N-Carbamoyl-beta-alanine + H2O + 2 H+ -> Beta-Alanine + CO2 + Ammonium | cytosol | 3.5.1.6 | - | -
DCMPDA: DCMP deaminase | DCMP + H2O + H+ -> DUMP + Ammonium | cytosol | 3.5.4.12 | k79_153_18 or k79_29_8 or k79_30_69 | -
PYNP1: Pyrimidine-nucleoside phosphorylase (cytosine) | Cytosine + Alpha-D-Ribose 1-phosphate <-> Cytidine + Phosphate | cytosol | 2.4.2.2 | k79_142_102 | -
ITCY: ITP:cytidine 5'-phosphotransferase | Cytidine + ITP -> CMP + H+ + IDP | cytosol | 2.7.1.48 | k79_24_48 | -
PYK5: Pyruvate kinase(5) | H+ + IDP + Phosphoenolpyruvate -> ITP + Pyruvate | cytosol | 2.7.1.40 | k79_109_84 | -
URIK3: Uridine kinase (ITP:Uridine) | ITP + Uridine -> H+ + IDP + UMP | cytosol | 2.7.1.48 | k79_24_48 | -
RNTR3_2 | CTP + Reduced FMN -> DCTP + FMN C17H19N4O9P + H2O | cytosol | - | k79_152_92 | -
RNTR4_2 | Reduced FMN + UTP -> DUTP + FMN C17H19N4O9P + H2O | cytosol | - | k79_152_92 | -